Cofactor and Prosthetic Group Biosynthesis in Escherichia coli str. K-12 substr. MG1655
Subsystem of iJO1366 (DanniD3/REI601M_lokaverkefni), a genome-scale metabolic model of Escherichia coli str. K-12 substr. MG1655. It holds 219 reactions and 179 genes.

1. acyl-carrier protein synthase, EC 2.7.8.7
   apoprotein + CoA => acyl carrier protein + H+ + Adenosine 3',5'-bisphosphate  (cytosol)
   Genes: acpT or acpS

2. 4-amino-4-deoxychorismate synthase, EC 2.6.1.85
   chorismate + L-Glutamine => 4-amino-4-deoxychorismate + L-Glutamate  (cytosol)
   Genes: pabA and pabB

3. 4-aminobenzoate synthase, EC 4.1.3.38
   4-amino-4-deoxychorismate => 4-Aminobenzoate + H+ + Pyruvate  (cytosol)
   Genes: pabC

4. dihydropteroate synthase, EC 2.5.1.15
   4-Aminobenzoate + 6-hydroxymethyl-dihydropterin pyrophosphate => Dihydropteroate + Diphosphate  (cytosol)
   Genes: folP

5. dihydrofolate synthase, EC 6.3.2.12
   ATP + Dihydropteroate + L-Glutamate => ADP + 7,8-Dihydrofolate + H+ + Phosphate  (cytosol)
   Genes: folC

6. dihydrofolate reductase, EC 1.5.1.3
   7,8-Dihydrofolate + H+ + NADPH <=> NADP+ + 5,6,7,8-Tetrahydrofolate  (cytosol)
   Genes: folM or folA

7. 1-deoxy-D-xylulose 5-phosphate synthase, EC 2.2.1.7
   Glyceraldehyde 3-phosphate + H+ + Pyruvate => CO2 + 1-deoxy-D-xylulose 5-phosphate  (cytosol)
   Genes: dxs

8. 1-deoxy-D-xylulose reductoisomerase, EC 1.1.1.267
   1-deoxy-D-xylulose 5-phosphate + H+ + NADPH => 2-C-methyl-D-erythritol 4-phosphate + NADP+  (cytosol)
   Genes: dxr

9. 2-C-methyl-D-erythritol 4-phosphate cytidylyltransferase, EC 2.7.7.60
   2-C-methyl-D-erythritol 4-phosphate + CTP + H+ => 4-(cytidine 5'-diphospho)-2-C-methyl-D-erythritol + Diphosphate  (cytosol)
   Genes: ispD

10. 4-(cytidine 5'-diphospho)-2-C-methyl-D-erythritol kinase, EC 2.7.1.148
   4-(cytidine 5'-diphospho)-2-C-methyl-D-erythritol + ATP => 2-phospho-4-(cytidine 5'-diphospho)-2-C-methyl-D-erythritol + ADP + H+  (cytosol)
   Genes: ispE

11. 2-C-methyl-D-erythritol 2,4-cyclodiphosphate synthase, EC 4.6.1.12
   2-phospho-4-(cytidine 5'-diphospho)-2-C-methyl-D-erythritol => 2-C-methyl-D-erythritol 2,4-cyclodiphosphate + CMP  (cytosol)
   Genes: ispF

12. 2C-methyl-D-erythritol 2,4 cyclodiphosphate dehydratase
   2-C-methyl-D-erythritol 2,4-cyclodiphosphate + 2 Flavodoxin reduced + H+ => 2 flavodoxin semi oxidized + 1-hydroxy-2-methyl-2-(E)-butenyl 4-diphosphate + H2O  (cytosol)
   Genes: (fldB and ispG) or (fldA and ispG)

13. 1-hydroxy-2-methyl-2-(E)-butenyl 4-diphosphate reductase (dmpp), EC 1.17.1.2
   H+ + 1-hydroxy-2-methyl-2-(E)-butenyl 4-diphosphate + NADH => Dimethylallyl diphosphate + H2O + NAD+  (cytosol)
   Genes: ispH

14. dimethylallyltranstransferase, EC 2.5.1.1
   Dimethylallyl diphosphate + Isopentenyl diphosphate => Geranyl diphosphate + Diphosphate  (cytosol)
   Genes: ispA

15. geranyltranstransferase, EC 2.5.1.10
   Geranyl diphosphate + Isopentenyl diphosphate => Farnesyl diphosphate + Diphosphate  (cytosol)
   Genes: ispA

16. Heme O synthase, EC 2.5.1.-
   Farnesyl diphosphate + H2O + Protoheme => Heme O + Diphosphate  (cytosol)
   Genes: cyoE

17. Octaprenyl pyrophosphate synthase, EC 2.5.1.90
   Farnesyl diphosphate + 5 Isopentenyl diphosphate => all-trans-Octaprenyl diphosphate + 5 Diphosphate  (cytosol)
   Genes: ispB

18. 1,4-dihydroxy-2-naphthoate octaprenyltransferase, EC 2.5.1.74
   1,4-Dihydroxy-2-naphthoate + H+ + all-trans-Octaprenyl diphosphate => 2-Demethylmenaquinol 8 + CO2 + Diphosphate  (cytosol)
   Genes: menA

19. S-adenosylmethione:2-demthylmenaquinole methyltransferase (menaquinone 8), EC 2.1.1.163
   2-Demethylmenaquinol 8 + S-Adenosyl-L-methionine => S-Adenosyl-L-homocysteine + H+ + Menaquinol 8  (cytosol)
   Genes: ubiE

20. Hydroxybenzoate octaprenyltransferase, EC 2.5.1.39
   4-Hydroxybenzoate + all-trans-Octaprenyl diphosphate => 3-Octaprenyl-4-hydroxybenzoate + Diphosphate  (cytosol)
   Genes: ubiA

21. Octaprenyl-hydroxybenzoate decarboxylase, EC 4.1.1.98
   3-Octaprenyl-4-hydroxybenzoate + H+ => 2-Octaprenylphenol + CO2  (cytosol)
   Genes: ubiD and ubiX

22. 2-Octaprenylphenol hydroxylase
   2-Octaprenylphenol + 0.5 O2 => 2-Octaprenyl-6-hydroxyphenol  (cytosol)
   Genes: ubiB

23. 2-octaprenyl-6-hydroxyphenol methylase, EC 2.1.1.222
   2-Octaprenyl-6-hydroxyphenol + S-Adenosyl-L-methionine => 2-Octaprenyl-6-methoxyphenol + S-Adenosyl-L-homocysteine + H+  (cytosol)
   Genes: ubiG

24. 2-octaprenyl-6-methoxyphenol hydroxylase
   2-Octaprenyl-6-methoxyphenol + 0.5 O2 => 2-Octaprenyl-6-methoxy-1,4-benzoquinol  (cytosol)
   Genes: ubiH

25. 2-Octaprenyl-6-methoxy-benzoquinol methylase, EC 2.1.1.201
   2-Octaprenyl-6-methoxy-1,4-benzoquinol + S-Adenosyl-L-methionine => 2-Octaprenyl-3-methyl-6-methoxy- 1,4-benzoquinol + S-Adenosyl-L-homocysteine + H+  (cytosol)
   Genes: ubiE

26. 2-Octaprenyl-3-methyl-6-methoxy-1,4-benzoquinol hydroxylase
   2-Octaprenyl-3-methyl-6-methoxy- 1,4-benzoquinol + 0.5 O2 => 2-Octaprenyl-3-methyl-5-hydroxy-6-methoxy-1,4-benzoquinol  (cytosol)
   Genes: ubiF

27. 3-Dimethylubiquinonol 3-methyltransferase, EC 2.1.1.64
   2-Octaprenyl-3-methyl-5-hydroxy-6-methoxy-1,4-benzoquinol + S-Adenosyl-L-methionine => S-Adenosyl-L-homocysteine + H+ + Ubiquinol-8  (cytosol)
   Genes: ubiG

28. 2-Octaprenyl-3-methyl-6-methoxy-1,4-benzoquinol hydroxylase (anaerobic)
   2-Octaprenyl-3-methyl-6-methoxy- 1,4-benzoquinol + 2 ATP + 3 H2O + NAD+ => 2-Octaprenyl-3-methyl-5-hydroxy-6-methoxy-1,4-benzoquinol + 2 ADP + 3 H+ + NADH + 2 Phosphate  (cytosol)

29. 2-octaprenyl-6-methoxyphenol hydroxylase (anaerobic)
   2-Octaprenyl-6-methoxyphenol + 2 ATP + 3 H2O + NAD+ => 2-Octaprenyl-6-methoxy-1,4-benzoquinol + 2 ADP + 3 H+ + NADH + 2 Phosphate  (cytosol)

30. 2-Octaprenylphenol hydroxylase (anaerobic)
   2-Octaprenylphenol + 2 ATP + 3 H2O + NAD+ => 2-Octaprenyl-6-hydroxyphenol + 2 ADP + 3 H+ + NADH + 2 Phosphate  (cytosol)

31. Undecaprenyl diphosphate synthase, EC 2.5.1, 2.5.1.31, 2.5.1.
   Farnesyl diphosphate + 8 Isopentenyl diphosphate => 8 Diphosphate + Undecaprenyl diphosphate  (cytosol)
   Genes: ispU

32. isopentenyl-diphosphate D-isomerase, EC 5.3.3.2
   Isopentenyl diphosphate <=> Dimethylallyl diphosphate  (cytosol)
   Genes: idi

33. 1-hydroxy-2-methyl-2-(E)-butenyl 4-diphosphate reductase (ipdp), EC 1.17.1.2
   H+ + 1-hydroxy-2-methyl-2-(E)-butenyl 4-diphosphate + NADH => H2O + Isopentenyl diphosphate + NAD+  (cytosol)
   Genes: ispH

34. Pyridoxine 5'-phosphate synthase
   1-deoxy-D-xylulose 5-phosphate + NAD+ + O-Phospho-4-hydroxy-L-threonine => CO2 + H+ + 2 H2O + NADH + Pyridoxine 5'-phosphate + Phosphate  (cytosol)
   Genes: pdxA and pdxJ

35. pyridoxine 5'-phosphate oxidase (anaerboic
   NAD+ + Pyridoxine 5'-phosphate => H+ + NADH + Pyridoxal 5'-phosphate  (cytosol)

36. D-alanine transaminase
   D-Alanine + Pyridoxal 5'-phosphate => Pyridoxamine 5'-phosphate + Pyruvate  (cytosol)
   Genes: glyA or ltaE

37. hypothetical enyme, EC 3.1.3.74
   H2O + Pyridoxamine 5'-phosphate => Phosphate + Pyridoxamine  (cytosol)

38. pyridoxamine kinase, EC 2.7.1.35
   ATP + Pyridoxamine => ADP + H+ + Pyridoxamine 5'-phosphate  (cytosol)
   Genes: pdxK

39. pyridoxamine 5'-phosphate oxidase, EC 1.4.3.5
   H2O + O2 + Pyridoxamine 5'-phosphate => Hydrogen peroxide + Ammonium + Pyridoxal 5'-phosphate  (cytosol)
   Genes: pdxH

40. alanine transaminase
   L-Alanine + Pyridoxal 5'-phosphate => Pyridoxamine 5'-phosphate + Pyruvate  (cytosol)
   Genes: ltaE or glyA

41. Pyridoxal 5-phosphate phosphatase, EC 3.1.3.74
   H2O + Pyridoxal 5'-phosphate => Phosphate + Pyridoxal  (cytosol)
   Genes: cof or yigL or ybhA

42. pyridoxal kinase, EC 2.7.1.35
   ATP + Pyridoxal => ADP + H+ + Pyridoxal 5'-phosphate  (cytosol)
   Genes: pdxY or pdxK

43. pyridoxine 5'-phosphate oxidase, EC 1.4.3.5
   O2 + Pyridoxine 5'-phosphate => Hydrogen peroxide + Pyridoxal 5'-phosphate  (cytosol)
   Genes: pdxH

44. Pyridoxine 5-phosphate phosphatase, EC 3.1.3.74
   H2O + Pyridoxine 5'-phosphate => Phosphate + Pyridoxine  (cytosol)
   Genes: ybhA

45. pyridoxine kinase, EC 2.7.1.35
   ATP + Pyridoxine => ADP + H+ + Pyridoxine 5'-phosphate  (cytosol)
   Genes: pdxK

46. thiazole phosphate synthesis
   ATP + dehydroglycine + 1-deoxy-D-xylulose 5-phosphate + H+ + IscS with bound sulfur + NADPH => 4-Methyl-5-(2-phosphoethyl)-thiazole + AMP + CO2 + 2 H2O + IscS sulfur acceptor protein + NADP+ + Diphosphate  (cytosol)
   Genes: iscS and thiF and thiH and thiI and thiS

47. thiamine-phosphate diphosphorylase, EC 2.5.1.3
   2-Methyl-4-amino-5-hydroxymethylpyrimidine diphosphate + 4-Methyl-5-(2-phosphoethyl)-thiazole + H+ => Diphosphate + Thiamin monophosphate  (cytosol)
   Genes: thiE

48. thiamine-phosphate kinase, EC 2.7.4.16
   ATP + Thiamin monophosphate => ADP + Thiamine diphosphate  (cytosol)
   Genes: thiL

49. thiamin pyrophosphatase, EC 3.6.1.15
   H2O + Thiamine diphosphate => H+ + Phosphate + Thiamin monophosphate  (cytosol)
   Genes: nudJ

50. ThDP adenylyl transferase, EC 2.7.7
   ADP + H+ + Thiamine diphosphate => adenosine thiamine triphosphate + Phosphate  (cytosol)

51. ISC Cysteine desulfuration
   L-Cysteine + IscS sulfur acceptor protein => L-Alanine + IscS with bound sulfur  (cytosol)
   Genes: iscS

52. 8-amino-7-oxononanoate synthase, EC 2.3.1.47
   L-Alanine + Pimeloyl-[acyl-carrier protein] => 8-Amino-7-oxononanoate + acyl carrier protein + CO2  (cytosol)
   Genes: bioF

53. adenosylmethionine-8-amino-7-oxononanoate transaminase, EC 2.6.1.62
   8-Amino-7-oxononanoate + S-Adenosyl-L-methionine <=> S-Adenosyl-4-methylthio-2-oxobutanoate + 7,8-Diaminononanoate  (cytosol)
   Genes: bioA

54. dethiobiotin synthase, EC 6.3.3.3
   ATP + CO2 + 7,8-Diaminononanoate => ADP + Dethiobiotin + 3 H+ + Phosphate  (cytosol)
   Genes: bioD

55. Biotin synthase, EC 2.8.1.6
   [2Fe-2S] iron-sulfur cluster + S-Adenosyl-L-methionine + Dethiobiotin => [2Fe-1S] desulfurated iron-sulfur cluster + Biotin + 5'-Deoxyadenosine + H+ + L-Methionine  (cytosol)
   Genes: bioB

56. ISC [2Fe-2S] regeneration
   [2Fe-1S] desulfurated iron-sulfur cluster + IscS with bound sulfur + IscU scaffold protein => 4 H+ + IscS sulfur acceptor protein + IscU with bound [2Fe-2S] cluster  (cytosol)
   Genes: iscS and iscU

57. ISC [2Fe-2S] Synthesis II
   FADH2 + 2 Fe2+ + 2 IscS with bound sulfur + IscU with bound [2Fe-2S] cluster => FAD + 6 H+ + 2 IscS sulfur acceptor protein + IscU with two bound [2Fe-2S] clusters  (cytosol)
   Genes: cyaY and iscS and iscU

58. ISC [4Fe-4S] Reduction
   FADH2 + 2 H+ + IscU with two bound [2Fe-2S] clusters => FAD + IscU with bound [4Fe-4S] cluster  (cytosol)
   Genes: iscU

59. ISC [4Fe-4S] Transfer
   4 H+ + IscU with bound [4Fe-4S] cluster => [4Fe-4S] iron-sulfur cluster + IscU scaffold protein  (cytosol)
   Genes: iscA and iscU

60. iron-sulfur cluster damage (peroxide, spontaneous)
   2 [4Fe-4S] iron-sulfur cluster + 2 H+ + Hydrogen peroxide => 2 [3Fe-4S] damaged iron-sulfur cluster + 2 Fe3+ + 2 H2O  (cytosol)
   Genes: none (spontaneous)

61. iron-sulfur cluster repair
   [3Fe-4S] damaged iron-sulfur cluster + Fe2+ => [4Fe-4S] iron-sulfur cluster  (cytosol)
   Genes: ytfE

62. iron-sulfur cluster damage (nitrous oxide, spontaneous)
   2 [4Fe-4S] iron-sulfur cluster + 2 H+ + 2 Nitric oxide => 2 [3Fe-4S] damaged iron-sulfur cluster + 2 Fe3+ + H2O + Nitrous oxide  (cytosol)
   Genes: none (spontaneous)

63. Fe(III) reduction
   FADH2 + 2 Fe3+ => FAD + 2 Fe2+ + 2 H+  (cytosol)
   Genes: fre

64. Ferrochelatase, EC 4.99.1.1
   Fe2+ + Protoporphyrin => 2 H+ + Protoheme  (cytosol)
   Genes: hemH

65. ISC [2Fe-2S] Synthesis
   FADH2 + 2 Fe2+ + 2 IscS with bound sulfur + IscU scaffold protein => FAD + 6 H+ + 2 IscS sulfur acceptor protein + IscU with bound [2Fe-2S] cluster  (cytosol)
   Genes: cyaY and iscS and iscU

66. ISC [2Fe-2S] Transfer
   4 H+ + IscU with bound [2Fe-2S] cluster => [2Fe-2S] iron-sulfur cluster + IscU scaffold protein  (cytosol)
   Genes: iscA and iscU

67. SUF [2Fe-2S] Synthesis
   ATP + FADH2 + 2 Fe2+ + H2O + SufBCD scaffold complex + 2 SufSE with bound sulfur => ADP + FAD + 7 H+ + Phosphate + SufBCD with bound [2Fe-2S] cluster + 2 SufSE sulfur acceptor complex  (cytosol)
   Genes: cyaY and sufB and sufC and sufD and sufE and sufS

68. SUF [2Fe-2S] Synthesis II
   ATP + FADH2 + 2 Fe2+ + H2O + SufBCD with bound [2Fe-2S] cluster + 2 SufSE with bound sulfur => ADP + FAD + 7 H+ + Phosphate + SufBCD with two bound [2Fe-2S] clusters + 2 SufSE sulfur acceptor complex  (cytosol)
   Genes: cyaY and sufB and sufC and sufD and sufE and sufS

69. SUF [4Fe-4S] Reduction
   FADH2 + 2 H+ + SufBCD with two bound [2Fe-2S] clusters => FAD + SufBCD with bound [4Fe-4S] cluster  (cytosol)
   Genes: sufB and sufC and sufD

70. SUF [4Fe-4S] Transfer
   4 H+ + SufBCD with bound [4Fe-4S] cluster => [4Fe-4S] iron-sulfur cluster + SufBCD scaffold complex  (cytosol)
   Genes: sufA and sufB and sufC and sufD

71. Lipoate synthase
   [4Fe-4S] iron-sulfur cluster + 2 S-Adenosyl-L-methionine + H+ + NAD+ + octanoate (protein bound) => [2Fe-2S] iron-sulfur cluster + 2 5'-Deoxyadenosine + 2 Fe2+ + lipoate (protein bound) + 2 L-Methionine + NADH  (cytosol)
   Genes: lipA

72. 5'-deoxyadenosine nuclosidase
   5'-Deoxyadenosine + H2O => 5'-deoxyribose + Adenine  (cytosol)
   Genes: mtn

73. sirohydrochlorin ferrochelatase, EC 4.99.1.4
   Fe2+ + sirohydrochlorin => 3 H+ + Siroheme  (cytosol)
   Genes: cysG

74. SUF [2Fe-2S] regeneration
   [2Fe-1S] desulfurated iron-sulfur cluster + ATP + H2O + SufBCD scaffold complex + SufSE with bound sulfur => ADP + 5 H+ + Phosphate + SufBCD with bound [2Fe-2S] cluster + SufSE sulfur acceptor complex  (cytosol)
   Genes: sufB and sufC and sufD and sufE and sufS

75. SUF [2Fe-2S] Transfer
   4 H+ + SufBCD with bound [2Fe-2S] cluster => [2Fe-2S] iron-sulfur cluster + SufBCD scaffold complex  (cytosol)
   Genes: sufA and sufB and sufC and sufD

76. SUF Cysteine desulfuration
   L-Cysteine + SufSE sulfur acceptor complex => L-Alanine + SufSE with bound sulfur  (cytosol)
   Genes: sufE and sufS

77. MoaD sulfuration (nadh, assumed)
   IscS with bound sulfur + MoaD Protein with bound AMP + NADH => AMP + IscS sulfur acceptor protein + MoaD Protein with thiocarboxylate + NAD+  (cytosol)
   Genes: iscS and moaD

78. molybdopterin synthase
   cyclic pyranopterin monophosphate + Cu2+ + 2 MoaD Protein with thiocarboxylate => 5 H+ + 2 MoaD Protein with carboxylate + molybdopterin  (cytosol)
   Genes: moaD and moaE

79. molybdopterin synthase sulfurylase
   ATP + H+ + MoaD Protein with carboxylate => MoaD Protein with bound AMP + Diphosphate  (cytosol)
   Genes: moeB

80. molybdopterin adenylyltransferase, EC 2.7.7.75
   ATP + H+ + molybdopterin => adenylated molybdopterin + Diphosphate  (cytosol)
   Genes: mog

81. bis-molybdenum cofactor synthase
   molybdenum cofactor + adenylated molybdopterin => AMP + bis-molybdenum cofactor + Cu2+  (cytosol)
   Genes: moeA

82. bis-molybdopterin guanine dinucleotide synthase (single GDP)
   bis-molybdenum cofactor + GTP + H+ => bis-molybdopterin mono-guanine dinucleotide + Diphosphate  (cytosol)
   Genes: mobA or (mobA and mobB)

83. bis-molybdopterin guanine dinucleotide synthase
   bis-molybdopterin mono-guanine dinucleotide + GTP + H+ => bis-molybdopterin guanine dinucleotide + Diphosphate  (cytosol)
   Genes: mobA or (mobA and mobB)

84. tungsten bispterin cofactor synthase
   adenylated molybdopterin + tungsten binding cofactor => AMP + tungsten bispterin cofactor + Cu2+  (cytosol)
   Genes: moeA

85. tungsten bispterin guanine dinucleotide synthase (single GDP)
   tungsten bispterin cofactor + GTP + H+ => tungsten bispterin cofactor mono-guanine dinucleotide + Diphosphate  (cytosol)
   Genes: mobA or (mobA and mobB)

86. tungsten bispterin guanine dinucleotide synthase
   tungsten bispterin cofactor mono-guanine dinucleotide + GTP + H+ => tungsten bispterin cofactor guanine dinucleotide + Diphosphate  (cytosol)
   Genes: mobA or (mobA and mobB)

87. molybdenum cofactor synthase
   2 H+ + Molybdate + adenylated molybdopterin => AMP + Cu2+ + H2O + molybdenum cofactor  (cytosol)
   Genes: moeA

88. molybdopterin cytidine dinucleotide synthase
   CTP + H+ + molybdenum cofactor => molybdopterin cytosine dinucleotide + Diphosphate  (cytosol)
   Genes: mocA

89. molybdopterin guanine dinucleotide synthase
   GTP + H+ + molybdenum cofactor => molybdopterin guanine dinucleotide + Diphosphate  (cytosol)
   Genes: mobA or (mobA and mobB)

90. tungsten pterin cofactor synthase
   2 H+ + adenylated molybdopterin + tungstate => AMP + Cu2+ + H2O + tungsten binding cofactor  (cytosol)
   Genes: moeA

91. gamma-glutamylcysteine synthetase, EC 6.3.2.2
   ATP + L-Cysteine + L-Glutamate => ADP + gamma-L-Glutamyl-L-cysteine + H+ + Phosphate  (cytosol)
   Genes: gshA

92. glutathione synthetase, EC 6.3.2.3
   ATP + gamma-L-Glutamyl-L-cysteine + Glycine => ADP + Reduced glutathione + H+ + Phosphate  (cytosol)
   Genes: gshB

93. formaldehyde glutathione ligase (spontaneous), EC 4.4.1.22
   Formaldehyde + Reduced glutathione <=> hydroxymethylglutathione  (cytosol)
   Genes: none (spontaneous)

94. formaldehyde dehydrogenase, EC 1.1.1, 1.1.1.284
   hydroxymethylglutathione + NAD+ <=> S-Formylglutathione + H+ + NADH  (cytosol)
   Genes: frmA

95. S-Formylglutathione hydralase, EC 3.1.2.12
   S-Formylglutathione + H2O => Formate + Reduced glutathione + H+  (cytosol)
   Genes: yeiG or frmB

96. glutathione oxidoreductase, EC 1.8.1.7
   Oxidized glutathione + H+ + NADPH <=> 2 Reduced glutathione + NADP+  (cytosol)
   Genes: gor

97. Glutamyl-tRNA synthetase, EC 6.1.1.17
   ATP + L-Glutamate + tRNA (Glu) => AMP + L-Glutamyl-tRNA(Glu) + Diphosphate  (cytosol)
   Genes: gltX

98. glutamyl-tRNA reductase, EC 1.2.1.70
   L-Glutamyl-tRNA(Glu) + H+ + NADPH => L-Glutamate 1-semialdehyde + NADP+ + tRNA (Glu)  (cytosol)
   Genes: hemA

99. glutamate-1-semialdehyde aminotransferase, EC 5.4.3.8
   L-Glutamate 1-semialdehyde <=> 5-Amino-4-oxopentanoate  (cytosol)
   Genes: hemL

100. porphobilinogen synthase, EC 4.2.1.24
   2 5-Amino-4-oxopentanoate => H+ + 2 H2O + Porphobilinogen  (cytosol)
   Genes: hemB

101. hydroxymethylbilane synthase, EC 4.3.1.8
   H2O + 4 Porphobilinogen => Hydroxymethylbilane + 4 Ammonium  (cytosol)
   Genes: hemC

102. uroporphyrinogen-III synthase, EC 4.2.1.75
   Hydroxymethylbilane => H2O + Uroporphyrinogen III  (cytosol)
   Genes: hemD

103. uroporphyrinogen methyltransferase, EC 2.1.1.107
   2 S-Adenosyl-L-methionine + Uroporphyrinogen III => 2 S-Adenosyl-L-homocysteine + dihydrosirohydrochlorin + H+  (cytosol)
   Genes: hemX or cysG

104. sirohydrochlorin dehydrogenase (NAD), EC 1.3.1.76
   dihydrosirohydrochlorin + NAD+ => H+ + NADH + sirohydrochlorin  (cytosol)
   Genes: cysG

105. uroporphyrinogen decarboxylase (uroporphyrinogen III), EC 4.1.1.37
   4 H+ + Uroporphyrinogen III => 4 CO2 + Coproporphyrinogen III  (cytosol)
   Genes: hemE

106. coproporphyrinogen oxidase (O2 required), EC 1.3.3.3
   Coproporphyrinogen III + 2 H+ + O2 => 2 CO2 + 2 H2O + Protoporphyrinogen IX  (cytosol)
   Genes: hemF

107. protoporphyrinogen oxidase (aerobic), EC 1.3.3.4
   1.5 O2 + Protoporphyrinogen IX => 3 H2O + Protoporphyrin  (cytosol)
   Genes: hemG

108. protoporphyrinogen oxidase (anaerobic), EC 1.3.3.4
   3 Fumarate + Protoporphyrinogen IX => Protoporphyrin + 3 Succinate  (cytosol)
   Genes: hemG

109. Oxygen Independent coproporphyrinogen-III oxidase, EC 1.3.98.3, 1.3.99.22
   2 S-Adenosyl-L-methionine + Coproporphyrinogen III => 2 CO2 + 2 5'-Deoxyadenosine + 2 L-Methionine + Protoporphyrinogen IX  (cytosol)
   Genes: hemN

110. O-Phospho-4-hydroxy-L-threonine:2-oxoglutarate aminotransferase, EC 2.6.1.52
   L-Glutamate + 2-Oxo-3-hydroxy-4-phosphobutanoate <=> 2-Oxoglutarate + O-Phospho-4-hydroxy-L-threonine  (cytosol)
   Genes: serC

111. 2-succinyl-5-enolpyruvyl-6-hydroxy-3-cyclohexene-1-carboxylate synthase, EC 2.2.1.9
   2-Oxoglutarate + H+ + Isochorismate => 2-succinyl-5-enolpyruvyl-6-hydroxy-3-cyclohexene-1-carboxylate + CO2  (cytosol)
   Genes: menD

112. 2-succinyl-6-hydroxy-2,4-cyclohexadiene 1-carboxylate synthase, EC 4.2.99.20
   2-succinyl-5-enolpyruvyl-6-hydroxy-3-cyclohexene-1-carboxylate => 2-Succinyl-6-hydroxy-2,4-cyclohexadiene-1-carboxylate + Pyruvate  (cytosol)
   Genes: menH

113. O-succinylbenzoate-CoA synthase, EC 4.2.1.113
   2-Succinyl-6-hydroxy-2,4-cyclohexadiene-1-carboxylate => H2O + o-Succinylbenzoate  (cytosol)
   Genes: menC

114. o-succinylbenzoate-CoA ligase, EC 6.2.1.26
   ATP + CoA + o-Succinylbenzoate => AMP + Diphosphate + O-Succinylbenzoyl-CoA  (cytosol)
   Genes: menE

115. 1,4-dihydroxy-2-napthoyl-CoA synthase
   H+ + O-Succinylbenzoyl-CoA => 1,4-dihydroxy-2-napthoyl-CoA + H2O  (cytosol)
   Genes: menB

116. 1,4-dihydroxy-2-napthoyl-CoA thioesterase
   1,4-dihydroxy-2-napthoyl-CoA + H2O => CoA + 1,4-Dihydroxy-2-naphthoate + H+  (cytosol)
   Genes: ybgC

117. 4-Hydroxy-L-threonine synthase, EC 4.2.3, 4.2.3.1
   H2O + O-Phospho-4-hydroxy-L-threonine => 4-Hydroxy-L-threonine + Phosphate  (cytosol)
   Genes: thrC

118. 4-amino-2-methyl-5-phosphomethylpyrimidine synthetase
   5-amino-1-(5-phospho-D-ribosyl)imidazole + H2O + NAD+ => 4-Amino-2-methyl-5-phosphomethylpyrimidine + 2 Formate + 3 H+ + NADH  (cytosol)
   Genes: thiC

119. phosphomethylpyrimidine kinase, EC 2.7.4.7
   4-Amino-2-methyl-5-phosphomethylpyrimidine + ATP => 2-Methyl-4-amino-5-hydroxymethylpyrimidine diphosphate + ADP  (cytosol)
   Genes: thiD

120. 2-Methyl-4-amino-5-hydroxymethylpyrimidine diphosphatase
   2-Methyl-4-amino-5-hydroxymethylpyrimidine diphosphate + H2O => 4-Amino-2-methyl-5-phosphomethylpyrimidine + H+ + Phosphate  (cytosol)
   Genes: cof or nudJ

121. aspartate 1-decarboxylase, EC 4.1.1.11
   L-Aspartate + H+ => beta-Alanine + CO2  (cytosol)
   Genes: panD

122. pantothenate synthase, EC 6.3.2.1
   beta-Alanine + ATP + (R)-Pantoate => AMP + H+ + (R)-Pantothenate + Diphosphate  (cytosol)
   Genes: panC

123. pantothenate kinase, EC 2.7.1.33
   ATP + (R)-Pantothenate => D-4'-Phosphopantothenate + ADP + H+  (cytosol)
   Genes: coaA

124. phosphopantothenate-cysteine ligase, EC 6.3.2.5
   D-4'-Phosphopantothenate + CTP + L-Cysteine => N-((R)-4-Phosphopantothenoyl)-L-cysteine + CMP + H+ + Diphosphate  (cytosol)
   Genes: dfp

125. phosphopantothenoylcysteine decarboxylase, EC 4.1.1.36
   N-((R)-4-Phosphopantothenoyl)-L-cysteine + H+ => CO2 + Pantetheine 4'-phosphate  (cytosol)
   Genes: dfp

126. pantetheine-phosphate adenylyltransferase, EC 2.7.7.3
   ATP + H+ + Pantetheine 4'-phosphate => Dephospho-CoA + Diphosphate  (cytosol)
   Genes: coaD

127. dephospho-CoA kinase, EC 2.7.1.24
   ATP + Dephospho-CoA => ADP + CoA + H+  (cytosol)
   Genes: coaE

128. triphosphoribosyl-dephospho-CoA synthase, EC 2.4.2.52
   ATP + Dephospho-CoA => 2'-(5''-triphosphoribosyl)-3'-dephospho-CoA + Adenine  (cytosol)
   Genes: citG

129. L-aspartate oxidase
   L-Aspartate + Ubiquinone-8 => H+ + Iminoaspartate + Ubiquinol-8  (cytosol)
   Genes: nadB

130. quinolinate synthase, EC 2.5.1.72
   Dihydroxyacetone phosphate + Iminoaspartate => 2 H2O + Phosphate + Quinolinate  (cytosol)
   Genes: nadA

131. nicotinate-nucleotide diphosphorylase (carboxylating), EC 2.4.2.19
   2 H+ + 5-Phospho-alpha-D-ribose 1-diphosphate + Quinolinate => CO2 + Nicotinate D-ribonucleotide + Diphosphate  (cytosol)
   Genes: nadC

132. Nicotinate-nucleotide dimethylbenzimidazole phosphoribosyltransferase, EC 2.4.2.21
   5,6-Dimethylbenzimidazole + Nicotinate D-ribonucleotide => N1-(5-Phospho-alpha-D-ribosyl)-5,6-dimethylbenzimidazole + H+ + Nicotinate  (cytosol)
   Genes: cobT

133. alpha-ribazole 5-phosphate phosphatase, EC 3.1.3.73
   N1-(5-Phospho-alpha-D-ribosyl)-5,6-dimethylbenzimidazole + H2O => Phosphate + N1-(alpha-D-ribosyl)-5,6-dimethylbenzimidazole  (cytosol)
   Genes: cobC

134. Adenosylcobalamin 5'-phosphate synthase, EC 2.7.8.26
   Adenosine-GDP-cobinamide + N1-(alpha-D-ribosyl)-5,6-dimethylbenzimidazole => Adenosylcobalamin + GMP + H+  (cytosol)
   Genes: cobS

135. cob(I)alamin adenosyltransferase, EC 2.5.1.17
   ATP + Cob(I)alamin + H+ <=> Adenosylcobalamin + Inorganic triphosphate  (cytosol)
   Genes: btuR

136. Cobinamide adenyltransferase, EC 2.5.1.17
   ATP + Cobinamide + H+ <=> Adenosyl cobinamide + Inorganic triphosphate  (cytosol)
   Genes: btuR

137. Adenosyl cobinamide kinase, EC 2.7.1.156
   Adenosyl cobinamide + ATP => Adenosyl cobinamide phosphate + ADP + H+  (cytosol)
   Genes: cobU

138. Adenosyl cobinamide phosphate guanyltransferase, EC 2.7.7.62
   Adenosyl cobinamide phosphate + GTP + H+ => Adenosine-GDP-cobinamide + Diphosphate  (cytosol)
   Genes: cobU

139. nicotinic acid mononucleotide pyrophosphorylase, EC 2.4.2.11
   ATP + H2O + Nicotinate + 5-Phospho-alpha-D-ribose 1-diphosphate => ADP + Nicotinate D-ribonucleotide + Phosphate + Diphosphate  (cytosol)
   Genes: pncB

140. L-aspartate oxidase
   L-Aspartate + Menaquinone 8 => H+ + Iminoaspartate + Menaquinol 8  (cytosol)
   Genes: nadB

141. L-aspartate oxidase, EC 1.5.99
   L-Aspartate + Fumarate => H+ + Iminoaspartate + Succinate  (cytosol)
   Genes: nadB

142. L-aspartate oxidase, EC 1.4.3.16
   L-Aspartate + O2 => H+ + Hydrogen peroxide + Iminoaspartate  (cytosol)
   Genes: nadB

143. Biotin sulfoxide reductase
   d-biotin d-sulfoxide + H+ + NADH => Biotin + H2O + NAD+  (cytosol)
   Genes: bisC

144. Biotin sulfoxide reductase, EC 1.-.-.-
   d-biotin d-sulfoxide + H+ + NADPH => Biotin + H2O + NADP+  (cytosol)
   Genes: bisC

145. Chorismate pyruvate lyase, EC 4.1.3.40
   chorismate => 4-Hydroxybenzoate + Pyruvate  (cytosol)
   Genes: ubiC

146. cyclic pyranopterin monophosphate synthase, EC 4.1.99.18
   GTP + H2O => cyclic pyranopterin monophosphate + Diphosphate  (cytosol)
   Genes: moaA and moaC

147. 3,4-Dihydroxy-2-butanone-4-phosphate synthase, EC 4.1.99.12
   D-Ribulose 5-phosphate => 3,4-dihydroxy-2-butanone 4-phosphate + Formate + H+  (cytosol)
   Genes: ribB

148. riboflavin synthase, EC 2.5.1.9
   4-(1-D-Ribitylamino)-5-aminouracil + 3,4-dihydroxy-2-butanone 4-phosphate => 6,7-Dimethyl-8-(1-D-ribityl)lumazine + 2 H2O + Phosphate  (cytosol)
   Genes: ribC

149. riboflavin synthase, EC 2.5.1.9
   2 6,7-Dimethyl-8-(1-D-ribityl)lumazine => 4-(1-D-Ribitylamino)-5-aminouracil + Riboflavin  (cytosol)
   Genes: ribE

150. flavin reductase, EC 1.5.1.30
   H+ + NADPH + Riboflavin => NADP+ + Reduced riboflavin  (cytosol)
   Genes: fre or (cysI and cysJ)

151. flavin reductase (NAD), EC 1.5.1.30
   H+ + NADH + Riboflavin => NAD+ + Reduced riboflavin  (cytosol)
   Genes: fre

152. riboflavin kinase, EC 2.7.1.26
   ATP + Riboflavin => ADP + FMN + H+  (cytosol)
   Genes: ribF

153. FMN adenylyltransferase, EC 2.7.7.2
   ATP + FMN + H+ => FAD + Diphosphate  (cytosol)
   Genes: ribF

154. FMN reductase, EC 1.5.1.-, 1.5.1.36, 1.5.1.39
   FMN + H+ + NADH => Reduced FMN + NAD+  (cytosol)
   Genes: ssuE or fre

155. FMN reductase, EC 1.5.1.-, 1.5.1.38, 1.5.1.39
   FMN + H+ + NADPH => Reduced FMN + NADP+  (cytosol)
   Genes: fre or ssuE or (cysI and cysJ)

156. 2,3-dihydroxybenzoylserine hydrolase
   2,3-dihydroxybenzoylserine + H2O => 2,3-Dihydroxybenzoate + L-Serine  (cytosol)

157. 2,3-dihydro-2,3-dihydroxybenzoate dehydrogenase, EC 1.3.1.28
   2,3-Dihydro-2,3-dihydroxybenzoate + NAD+ <=> 2,3-Dihydroxybenzoate + H+ + NADH  (cytosol)
   Genes: entA

158. 2,3-dihydroxybenzoate adenylate synthase, EC 2.7.7.58
   2,3-Dihydroxybenzoate + ATP + H+ => (2,3-Dihydroxybenzoyl)adenylate + Diphosphate  (cytosol)
   Genes: entE

159. enterochelin synthase
   3 (2,3-Dihydroxybenzoyl)adenylate + 3 L-seryl-AMP => 6 AMP + Enterochelin + 9 H+  (cytosol)
   Genes: entD

160. (L-seryl)adenylate synthase
   ATP + H+ + L-Serine <=> Diphosphate + L-seryl-AMP  (cytosol)
   Genes: entF

161. 1-Deoxy-D-xylulose kinase, EC 2.7.1
   ATP + 1-deoxy-D-xylulose => ADP + 1-deoxy-D-xylulose 5-phosphate + H+  (cytosol)
   Genes: xylB

162. Erythrose 4-phosphate dehydrogenase, EC 1.2.1.72
   D-Erythrose 4-phosphate + H2O + NAD+ <=> 4-Phospho-D-erythronate + 2 H+ + NADH  (cytosol)
   Genes: epd or gapA

163. Erythronate 4-phosphate (4per) dehydrogenase, EC 1.1.1.290
   4-Phospho-D-erythronate + NAD+ <=> H+ + NADH + 2-Oxo-3-hydroxy-4-phosphobutanoate  (cytosol)
   Genes: pdxB

164. FAD reductase, EC 1.5.1.36, 1.5.1.37, 1.5.1.45
   FAD + H+ + NADH => FADH2 + NAD+  (cytosol)
   Genes: fre

165. FAD reductase, EC 1.5.1.30, 1.5.1.45
   FAD + H+ + NADPH => FADH2 + NADP+  (cytosol)
   Genes: cysI and cysJ

166. GDP diphosphokinase, EC 2.7.6.5
   ATP + GDP => AMP + H+ + Guanosine 3',5'-bis(diphosphate)  (cytosol)
   Genes: relA or spoT

167. guanosine-3',5'-bis(diphosphate) 3'-diphosphatase, EC 3.1.7.2
   H2O + Guanosine 3',5'-bis(diphosphate) => GDP + Diphosphate  (cytosol)
   Genes: spoT

168. glutathione hydralase (periplasmic), EC 3.4.19, 3.4.19.13
   Reduced glutathione + H2O => Cys-Gly + L-Glutamate  (periplasm)
   Genes: ggt

169. GTP cyclohydrolase I, EC 3.5.4.16
   GTP + H2O => 2-Amino-4-hydroxy-6-(erythro-1,2,3-trihydroxypropyl)dihydropteridine triphosphate + Formate + H+  (cytosol)
   Genes: folE

170. 6-carboxy-5,6,7,8-tetrahydropterin synthase, EC 4.1.2.50
   2-Amino-4-hydroxy-6-(erythro-1,2,3-trihydroxypropyl)dihydropteridine triphosphate + H2O => Acetaldehyde + 6-carboxy-5,6,7,8-tetrahydropterin + H+ + Inorganic triphosphate  (cytosol)
   Genes: queD

171. 7-deaza-7-carboxyguanine synthase, EC 4.3.99.3
   6-carboxy-5,6,7,8-tetrahydropterin + H+ => 7-deaza-7-carboxyguanine + Ammonium  (cytosol)

172. 7-cyano-7-carbaguanine synthase, EC 6.3.4.20
   ATP + 7-deaza-7-carboxyguanine + Ammonium => ADP + H+ + H2O + Phosphate + 7-cyano-7-carbaguanine  (cytosol)
   Genes: queC

173. 7-cyano-7-deazaguanine reductase, EC 1.7.1.13
   3 H+ + 2 NADPH + 7-cyano-7-carbaguanine => 2 NADP+ + 7-aminomethyl-7-deazaguanine  (cytosol)
   Genes: queF

174. dihydroneopterin triphosphate 2'-epimerase, EC 5.1.99.
   2-Amino-4-hydroxy-6-(erythro-1,2,3-trihydroxypropyl)dihydropteridine triphosphate <=> dihydromonapterin-triphosphate  (cytosol)
   Genes: folX

175. Dihydroneopterin triphosphate pyrophosphatase, EC 3.6.1.67
   2-Amino-4-hydroxy-6-(erythro-1,2,3-trihydroxypropyl)dihydropteridine triphosphate + H2O => Dihydroneopterin monophosphate + H+ + Diphosphate  (cytosol)
   Genes: mutT or nudB

176. Dihydroneopterin monophosphate dephosphorylase, EC 3.6.1, 3.6.1.-
   Dihydroneopterin monophosphate + H2O => Dihydroneopterin + Phosphate  (cytosol)

177. dihydroneopterin aldolase reversible, EC 4.1.2.25
   Dihydroneopterin <=> 6-hydroxymethyl dihydropterin + Glycolaldehyde  (cytosol)
   Genes: folB

178. 6-hydroxymethyl-dihydropterin pyrophosphokinase, EC 2.7.6.3
   6-hydroxymethyl dihydropterin + ATP => 6-hydroxymethyl-dihydropterin pyrophosphate + AMP + H+  (cytosol)
   Genes: folK

179. Dihydroneopterin epimerase
   Dihydroneopterin <=> Dihydromonapterin  (cytosol)
   Genes: folB

180. Dihydromonapterin reductase
   Dihydromonapterin + H+ + NADPH => NADP+ + Tetrahydromonapterin  (cytosol)
   Genes: folM

181. GTP cyclohydrolase II (25drapp), EC 3.5.4.25
   GTP + 3 H2O => 2,5-Diamino-6-(ribosylamino)-4-(3H)-pyrimidinone 5'-phosphate + Formate + 2 H+ + Diphosphate  (cytosol)
   Genes: ribA

182. diaminohydroxyphosphoribosylaminopryrimidine deaminase (25drapp), EC 3.5.4.26
   2,5-Diamino-6-(ribosylamino)-4-(3H)-pyrimidinone 5'-phosphate + H+ + H2O => 5-Amino-6-(5'-phosphoribosylamino)uracil + Ammonium  (cytosol)
   Genes: ribD

183. 5-amino-6-(5-phosphoribosylamino)uracil reductase, EC 1.1.1.193
   5-Amino-6-(5'-phosphoribosylamino)uracil + H+ + NADPH => 5-Amino-6-(5'-phosphoribitylamino)uracil + NADP+  (cytosol)
   Genes: ribD

184. pyrimidine phosphatase, EC 3.1.3.-, 3.1.3.104
   5-Amino-6-(5'-phosphoribitylamino)uracil + H2O => 4-(1-D-Ribitylamino)-5-aminouracil + Phosphate  (cytosol)

185. GTP diphosphokinase, EC 2.7.6.5
   ATP + GTP => AMP + Guanosine 3'-diphosphate 5'-triphosphate + H+  (cytosol)
   Genes: relA

186. guanosine 3'-diphosphate 5'-triphosphate 3'-diphosphatase, EC 3.1.7.2
   Guanosine 3'-diphosphate 5'-triphosphate + H2O => GTP + Diphosphate  (cytosol)
   Genes: spoT

187. guanosine-5'-triphosphate,3'-diphosphate diphosphatase, EC 3.6.1.40
   Guanosine 3'-diphosphate 5'-triphosphate + H2O => H+ + Phosphate + Guanosine 3',5'-bis(diphosphate)  (cytosol)
   Genes: gpp

188. hydroxyethylthiazole kinase, EC 2.7.1.50
   4-Methyl-5-(2-hydroxyethyl)-thiazole + ATP => 4-Methyl-5-(2-phosphoethyl)-thiazole + ADP + H+  (cytosol)
   Genes: thiM

189. hydroxymethylpyrimidine kinase (ATP), EC 2.7.1.49
   4-Amino-5-hydroxymethyl-2-methylpyrimidine + ATP => 4-Amino-2-methyl-5-phosphomethylpyrimidine + ADP + H+  (cytosol)
   Genes: thiD or pdxK

190. isochorismate synthase, EC 5.4.99.6
   chorismate <=> Isochorismate  (cytosol)
   Genes: menF

191. isochorismatase, EC 3.3.2.1
   H2O + Isochorismate => 2,3-Dihydro-2,3-dihydroxybenzoate + Pyruvate  (cytosol)
   Genes: entB

192. Isochorismate Synthase
   chorismate => Isochorismate  (cytosol)
   Genes: entC

193. Lipoate-ATP adenylate transferase, EC 2.7.7.63, 6.3.1.20
   ATP + Lipoate => lipoyl-AMP + Diphosphate  (cytosol)
   Genes: lplA

194. Lipoyl-adenylate protein ligase
   lipoyl-AMP => AMP + lipoate (protein bound)  (cytosol)
   Genes: lplA

195. Lipoyl(octanoyl) transferase
   H+ + Octanoyl-ACP (n-C8:0ACP) => acyl carrier protein + octanoate (protein bound)  (cytosol)
   Genes: lipB

196. Malonyl-CoA methyltransferase
   S-Adenosyl-L-methionine + Malonyl-CoA => S-Adenosyl-L-homocysteine + malonyl-CoA methyl ester  (cytosol)
   Genes: bioC

197. 3-Oxo-glutaryl-[ACP] methyl ester synthase
   H+ + Malonyl-[acyl-carrier protein] + malonyl-CoA methyl ester => CO2 + CoA + 3-Oxo-glutaryl-[acyl-carrier protein] methyl ester  (cytosol)
   Genes: fabH

198. 3-Oxo-glutaryl-[ACP] methyl ester reductase, EC 1.1.1.100
   H+ + NADPH + 3-Oxo-glutaryl-[acyl-carrier protein] methyl ester => 3-Hydroxyglutaryl-[acyl-carrier protein] methyl ester + NADP+  (cytosol)
   Genes: fabG

199. 3-Oxo-glutaryl-[ACP] methyl ester dehydratase, EC 4.2.1.59
   3-Hydroxyglutaryl-[acyl-carrier protein] methyl ester => Enoylglutaryl-[acyl-carrier protein] methyl ester + H2O  (cytosol)
   Genes: fabZ

200. Enoylglutaryl-[ACP] methyl ester reductase, EC 1.3.1.10
   Enoylglutaryl-[acyl-carrier protein] methyl ester + H+ + NADPH => Glutaryl-[acyl-carrier protein] methyl ester + NADP+  (cytosol)
   Genes: fabI

201. 3-Oxo-pimeloyl-[ACP] methyl ester synthase, EC 2.3.1.41
   Glutaryl-[acyl-carrier protein] methyl ester + H+ + Malonyl-[acyl-carrier protein] => acyl carrier protein + CO2 + 3-Oxo-pimeloyl-[acyl-carrier protein] methyl ester  (cytosol)
   Genes: fabB

202. 3-Oxo-pimeloyl-[ACP] methyl ester reductase, EC 1.1.1.100
   H+ + NADPH + 3-Oxo-pimeloyl-[acyl-carrier protein] methyl ester => 3-Hydroxypimeloyl-[acyl-carrier protein] methyl ester + NADP+  (cytosol)
   Genes: fabG

203. 3-Oxo-pimeloyl-[ACP] methyl ester dehydratase, EC 4.2.1.59
   3-Hydroxypimeloyl-[acyl-carrier protein] methyl ester => Enoylpimeloyl-[acyl-carrier protein] methyl ester + H2O  (cytosol)
   Genes: fabZ

204. Enoylpimeloyl-[ACP] methyl ester reductase, EC 1.3.1.10
   Enoylpimeloyl-[acyl-carrier protein] methyl ester + H+ + NADPH => NADP+ + Pimeloyl-[acyl-carrier protein] methyl ester  (cytosol)
   Genes: fabI

205. Pimeloyl-[ACP] methyl ester esterase, EC 3.1.1.85
   H2O + Pimeloyl-[acyl-carrier protein] methyl ester => Methanol + Pimeloyl-[acyl-carrier protein]  (cytosol)
   Genes: bioH

206. 3-methyl-2-oxobutanoate hydroxymethyltransferase, EC 2.1.2.11
   3-Methyl-2-oxobutanoate + H2O + 5,10-Methylenetetrahydrofolate => 2-Dehydropantoate + 5,6,7,8-Tetrahydrofolate  (cytosol)
   Genes: panB

207. 2-dehydropantoate 2-reductase, EC 1.1.1.169
   2-Dehydropantoate + H+ + NADPH => NADP+ + (R)-Pantoate  (cytosol)
   Genes: panE or ilvC

208. NAD diphosphatase, EC 3.6.1.22
   H2O + NAD+ => AMP + 2 H+ + NMN  (cytosol)
   Genes: nudC or ligA

209. nicotinamide-nucleotide adenylyltransferase, EC 2.7.7.1
   ATP + H+ + NMN => NAD+ + Diphosphate  (cytosol)
   Genes: nadR or nadD

210. nicotinamide-nucleotide amidase, EC 3.5.1.42
   H2O + NMN => Ammonium + Nicotinate D-ribonucleotide  (cytosol)

211. NMN nucleosidase, EC 3.2.2.14
   H2O + NMN => H+ + Nicotinamide + alpha-D-Ribose 5-phosphate  (cytosol)

212. nicotinamidase, EC 3.5.1.19
   H2O + Nicotinamide => Nicotinate + Ammonium  (cytosol)
   Genes: pncA

213. NAD kinase, EC 2.7.1.23
   ATP + NAD+ => ADP + H+ + NADP+  (cytosol)
   Genes: nadK

214. NAD nucleosidase, EC 3.2.2.5
   H2O + NAD+ => ADPribose + H+ + Nicotinamide  (cytosol)

215. NADP phosphatase, EC 3.1.3.-, 3.1.3.1, 3.1.3.2
   H2O + NADP+ => NAD+ + Phosphate  (cytosol)

216. NAD synthase (nh3), EC 6.3.1.5
   ATP + Deamino-NAD+ + Ammonium => AMP + H+ + NAD+ + Diphosphate  (cytosol)
   Genes: nadE

217. Octanoate non-lipoylated apo domain ligase
   ATP + H+ + octanoate (n-C8:0) => AMP + octanoate (protein bound) + Diphosphate  (cytosol)
   Genes: lplA

218. thiamine kinase, EC 2.7.1.89
   ATP + Thiamin => ADP + H+ + Thiamin monophosphate  (cytosol)
   Genes: thiK

219. tyrosine lyase, EC 4.1.99.19
   S-Adenosyl-L-methionine + NADPH + L-Tyrosine => p-Cresol + 5'-Deoxyadenosine + dehydroglycine + H+ + L-Methionine + NADP+  (cytosol)
   Genes: thiG